Path2Models BMID000000141955: Vitamin B6 metabolism
Organism: Helicobacter hepaticus (strain ATCC 51449 / 3B1)
8 reactions and 7 genes.
The model assigns no subsystems; reactions are grouped by the KEGG pathway of their KEGG reaction, so a group may be only a fragment of its pathway. Arrows are two-way because the pipeline did not curate directions.

reaction | equation | compartment | EC | gene rule | PMID
MNXR8716_i: pyridoxine 5'-phosphate synthase | H(+) + 2 H2O + pyridoxine 5'-phosphate(2-) + phosphate <-> 3-ammonio-2-oxopropyl phosphate(1-) + 1-deoxy-D-xylulose 5-phosphate(2-) | intracellular | 2.6.99.2 | HH0862 or MetaCyc_GHUA_885_MONOMER | -
MNXR60406_i: R07406 | 2 H(+) + (2S)-2-amino-3-oxo-4-(phosphonatooxy)butanoate <-> 3-ammonio-2-oxopropyl phosphate(1-) + CO(2) | intracellular | 1.1.1.262 | - | -
MNXR4138_i: Pyridoxine 5-phosphate:oxygen oxidoreductase | dioxygen + pyridoxine 5'-phosphate(2-) <-> pyridoxal 5'-phosphate + hydrogen peroxide | intracellular | 1.4.3.5 | - | -
MNXR239_i: O-Phospho-4-hydroxy-L-threonine phospho-lyase (adding water) | H2O + 4-(phosphonooxy)-L-threonine <-> 4-hydroxy-L-threonine + phosphate | intracellular | 4.2.3.1 | HH0527 | -
MNXR56517_i: NAD-dependent threonine 4-phosphate dehydrogenase | 2 H(+) + NADH(2-) + (2S)-2-amino-3-oxo-4-(phosphonatooxy)butanoate <-> 4-(phosphonooxy)-L-threonine + NAD(+) | intracellular | 1.1.1.262 | HH0861 or MetaCyc_GHUA_884_MONOMER | -
MNXR4160_i: 4-phospho-D-erythronate:NAD+ 2-oxidoreductase | H(+) + NADH(2-) + (R)-3-hydroxy-2-oxo-4-(phosphonatoooxy)butanoate <-> 4-O-phosphonato-D-erythronate(3-) + NAD(+) | intracellular | 1.1.1.290 | MetaCyc_GHUA_138_MONOMER | -
MNXR1822_i: D-erythrose 4-phosphate:NAD+ oxidoreductase | H2O + D-erythrose 4-phosphate(2-) + NAD(+) <-> 2 H(+) + NADH(2-) + 4-O-phosphonato-D-erythronate(3-) | intracellular | 1.2.1.72 | MetaCyc_GHUA_509_MONOMER | -
MNXR32039_i: O-Phospho-4-hydroxy-L-threonine:2-oxoglutarate aminotransferase | 2-oxoglutarate + 4-(phosphonooxy)-L-threonine <-> (R)-3-hydroxy-2-oxo-4-(phosphonatoooxy)butanoate + L-glutamate | intracellular | 2.6.1.52 | - | -